A KEGG organism pathway
Organism: Lactiplantibacillus pentosus (Prokaryotes > Bacteria > Bacilli > Lactiplantibacillus)
Genes are placed on KEGG's reference pathway by orthology. The organism may not use every step.

## Reaction sequence 1
(1) D-Fructose 6-phosphate => D-Glucosamine 6-phosphate. L-Glutamine + D-Fructose 6-phosphate <=> L-Glutamate + D-Glucosamine 6-phosphate (R00768, EC 2.6.1.16). Catalysed by glutamine---fructose-6-phosphate transaminase (isomerizing): BB562_12945.
(2) D-Glucosamine 6-phosphate => alpha-D-Glucosamine 1-phosphate. alpha-D-Glucosamine 1-phosphate <=> D-Glucosamine 6-phosphate (R02060, EC 5.4.2.10). Catalysed by phosphoglucosamine mutase: BB562_12950.
(3) alpha-D-Glucosamine 1-phosphate => N-Acetyl-alpha-D-glucosamine 1-phosphate. Acetyl-CoA + alpha-D-Glucosamine 1-phosphate <=> CoA + N-Acetyl-alpha-D-glucosamine 1-phosphate (R05332, EC 2.3.1.157). Catalysed by bifunctional UDP-N-acetylglucosamine pyrophosphorylase / glucosamine-1-phosphate N-acetyltransferase: BB562_02000.
(4) N-Acetyl-alpha-D-glucosamine 1-phosphate => UDP-N-acetyl-alpha-D-glucosamine. UTP + N-Acetyl-alpha-D-glucosamine 1-phosphate <=> Diphosphate + UDP-N-acetyl-alpha-D-glucosamine (R00416, EC 2.7.7.23). Catalysed by bifunctional UDP-N-acetylglucosamine pyrophosphorylase / glucosamine-1-phosphate N-acetyltransferase: BB562_02000.
(5) UDP-N-acetyl-alpha-D-glucosamine => UDP-N-acetyl-3-(1-carboxyvinyl)-D-glucosamine. Phosphoenolpyruvate + UDP-N-acetyl-alpha-D-glucosamine <=> UDP-N-acetyl-3-(1-carboxyvinyl)-D-glucosamine + Orthophosphate (R00660, EC 2.5.1.7). Catalysed by UDP-N-acetylglucosamine 1-carboxyvinyltransferase: BB562_05720, BB562_14500.
(6) UDP-N-acetyl-3-(1-carboxyvinyl)-D-glucosamine => UDP-N-acetylmuramate. UDP-N-acetylmuramate + NAD+ <=> UDP-N-acetyl-3-(1-carboxyvinyl)-D-glucosamine + NADH + H+ (R03191, EC 1.3.1.98). Catalysed by UDP-N-acetylmuramate dehydrogenase: BB562_12985. Alternatively: UDP-N-acetylmuramate + NADP+ <=> UDP-N-acetyl-3-(1-carboxyvinyl)-D-glucosamine + NADPH + H+ (R03192, EC 1.3.1.98). Catalysed by UDP-N-acetylmuramate dehydrogenase: BB562_12985.

## Reaction sequence 2
(1) alpha-D-Glucose => alpha-D-Glucose 6-phosphate. ATP + alpha-D-Glucose <=> ADP + alpha-D-Glucose 6-phosphate (R01786, EC 2.7.1.2). Catalysed by glucokinase: BB562_09540.
(2) alpha-D-Glucose 6-phosphate => D-Glucose 1-phosphate. D-Glucose 1-phosphate <=> alpha-D-Glucose 6-phosphate (R00959, EC 5.4.2.2). Catalysed by phosphoglucomutase: BB562_13210.
(3) D-Glucose 1-phosphate => UDP-glucose. UTP + D-Glucose 1-phosphate <=> Diphosphate + UDP-glucose (R00289, EC 2.7.7.9). Catalysed by UTP--glucose-1-phosphate uridylyltransferase: BB562_13315.

## Reaction sequence 3
(1) alpha-D-Galactose => alpha-D-Galactose 1-phosphate. ATP + alpha-D-Galactose <=> ADP + alpha-D-Galactose 1-phosphate (R01092, EC 2.7.1.6). Catalysed by galactokinase: BB562_15800.
(2) alpha-D-Galactose 1-phosphate => UDP-alpha-D-galactose. UDP-glucose + alpha-D-Galactose 1-phosphate <=> D-Glucose 1-phosphate + UDP-alpha-D-galactose (R00955, EC 2.7.7.12). Catalysed by UDPglucose--hexose-1-phosphate uridylyltransferase: BB562_15790.

## Reaction sequence 4
(1) UDP-glucose <=> UDP-alpha-D-galactose (R00291, EC 5.1.3.2). Catalysed by UDP-glucose 4-epimerase: BB562_02120, BB562_06985, BB562_13510, BB562_15795.
(2) UDP-alpha-D-galactose <=> UDP-alpha-D-galactofuranose (R00505, EC 5.4.99.9). Catalysed by UDP-galactopyranose mutase: BB562_11330.

## Further reactions
* D-Fructose 6-phosphate <=> D-Mannose 6-phosphate. D-Mannose 6-phosphate <=> D-Fructose 6-phosphate (R00772, EC 5.3.1.8). Catalysed by mannose-6-phosphate isomerase: BB562_05620.
* UDP-N-acetyl-alpha-D-glucosamine <=> UDP-N-acetyl-D-mannosamine (R00420, EC 5.1.3.14). Catalysed by UDP-N-acetylglucosamine 2-epimerase (non-hydrolysing): BB562_11410.
* D-Glucose 1-phosphate => ADP-glucose. ATP + D-Glucose 1-phosphate <=> Diphosphate + ADP-glucose (R00948, EC 2.7.7.27). Catalysed by glucose-1-phosphate adenylyltransferase: BB562_00090, BB562_00095.
* alpha-D-Glucose 6-phosphate <=> D-Fructose 6-phosphate (R13199, EC 5.3.1.9). Catalysed by glucose-6-phosphate isomerase: pgi (BB562_05185).
* UDP-L-arabinose <=> UDP-L-arabinofuranose (R09009, EC 5.4.99.9). Catalysed by UDP-galactopyranose mutase: BB562_11330.
* D-Fructose => D-Fructose 6-phosphate. ATP + D-Fructose <=> ADP + D-Fructose 6-phosphate (R00760, EC 2.7.1.4). Catalysed by fructokinase: BB562_00805, BB562_16110.

The pathway described above: Biosynthesis of nucleotide sugars - Lactiplantibacillus pentosus
KEGG pathway lpg01250
Class: Pathway map

## Modules complete in this genome
* UDP-Glc biosynthesis, Glc => UDP-Glc (M00549)
* UDP-Gal biosynthesis, Gal => UDP-Gal (M00554)
* UDP-GlcNAc biosynthesis, prokaryotes, Fru-6P => UDP-GlcNAc (M00909)
* UDP-MurNAc biosynthesis, Fru-6P => UDP-MurNAc (M00995)
* UDP-Galf biosynthesis, UDP-Glc => UDP-Galf (M01004)
